Pentose phosphate pathway - Elizabethkingia sp. M8
KEGG pathway eliz00030
Organism: Elizabethkingia sp. M8 (Prokaryotes > Bacteria > Bacteroidota > Elizabethkingia)
The steps and any description are KEGG's general ones. This genome's genes are matched to them by orthology.
Class: Metabolism > Carbohydrate metabolism

Pentose phosphate pathway (Pentose phosphate cycle) (module M00004, complete in this genome):
1) beta-D-Glucose 6-phosphate => D-Glucono-1,5-lactone 6-phosphate. beta-D-Glucose 6-phosphate + NADP+ <=> D-Glucono-1,5-lactone 6-phosphate + NADPH + H+ (R02736, EC 1.1.1.363, 1.1.1.49). Catalysed by glucose-6-phosphate 1-dehydrogenase: JCR23_02565. Alternatively: beta-D-Glucose 6-phosphate + NAD+ <=> D-Glucono-1,5-lactone 6-phosphate + NADH + H+ (R10907, EC 1.1.1.363). Catalysed by glucose-6-phosphate 1-dehydrogenase: JCR23_02565.
2) D-Glucono-1,5-lactone 6-phosphate => 6-Phospho-D-gluconate. D-Glucono-1,5-lactone 6-phosphate + H2O <=> 6-Phospho-D-gluconate (R02035, EC 3.1.1.31). Catalysed by 6-phosphogluconolactonase: pgl (JCR23_02570); 6-phosphogluconolactonase: JCR23_02285, JCR23_04485.
3) 6-Phospho-D-gluconate => D-Ribulose 5-phosphate. 6-Phospho-D-gluconate + NADP+ <=> D-Ribulose 5-phosphate + CO2 + NADPH + H+ (R01528, EC 1.1.1.44). Catalysed by 6-phosphogluconate dehydrogenase: gndA (JCR23_02560). Alternatively: 6-Phospho-D-gluconate + NAD+ <=> D-Ribulose 5-phosphate + CO2 + NADH + H+ (R10221, EC 1.1.1.343). Catalysed by 6-phosphogluconate dehydrogenase: gndA.
4) D-Ribulose 5-phosphate <=> D-Xylulose 5-phosphate (R01529, EC 5.1.3.1). Catalysed by ribulose-phosphate 3-epimerase: JCR23_00355.
5) From the product of step 3: D-Ribulose 5-phosphate <=> D-Ribose 5-phosphate. D-Ribose 5-phosphate <=> D-Ribulose 5-phosphate (R01056, EC 5.3.1.6). Catalysed by ribose 5-phosphate isomerase B: rpiB (JCR23_10330).
6) D-Ribose 5-phosphate + D-Xylulose 5-phosphate <=> Sedoheptulose 7-phosphate + D-Glyceraldehyde 3-phosphate. Sedoheptulose 7-phosphate + D-Glyceraldehyde 3-phosphate <=> D-Ribose 5-phosphate + D-Xylulose 5-phosphate (R01641, EC 2.2.1.1). Catalysed by transketolase: JCR23_07030, JCR23_07035.
7) Sedoheptulose 7-phosphate + D-Glyceraldehyde 3-phosphate <=> D-Erythrose 4-phosphate + D-Fructose 6-phosphate (R08575, EC 2.2.1.2). Catalysed by transaldolase: fsa (JCR23_19155).
8) D-Erythrose 4-phosphate + D-Xylulose 5-phosphate <=> D-Fructose 6-phosphate + D-Glyceraldehyde 3-phosphate. D-Fructose 6-phosphate + D-Glyceraldehyde 3-phosphate <=> D-Erythrose 4-phosphate + D-Xylulose 5-phosphate (R01067, EC 2.2.1.1). Catalysed by transketolase: JCR23_07030, JCR23_07035.
9) D-Fructose 6-phosphate <=> alpha-D-Glucose 6-phosphate. alpha-D-Glucose 6-phosphate <=> D-Fructose 6-phosphate (R13199, EC 5.3.1.9). Catalysed by glucose-6-phosphate isomerase: pgi (JCR23_11425).
10) alpha-D-Glucose 6-phosphate <=> beta-D-Glucose 6-phosphate (R02739, EC 5.3.1.9). Catalysed by glucose-6-phosphate isomerase: pgi.

Formaldehyde assimilation, ribulose monophosphate pathway (module M00345, partly present):
1) D-Ribulose 5-phosphate + Formaldehyde <=> D-arabino-Hex-3-ulose 6-phosphate. Reaction R05338. No gene is listed for this step.
2) D-arabino-Hex-3-ulose 6-phosphate <=> D-Fructose 6-phosphate. Reaction R05339. No gene is listed for this step.
3) D-Fructose 6-phosphate => D-Fructose 1,6-bisphosphate. ATP + D-Fructose 6-phosphate <=> ADP + D-Fructose 1,6-bisphosphate (R00756, EC 2.7.1.11). Catalysed by 6-phosphofructokinase 1: pfkA (JCR23_15220).
4) D-Fructose 1,6-bisphosphate <=> D-Glyceraldehyde 3-phosphate. D-Fructose 1,6-bisphosphate <=> Glycerone phosphate + D-Glyceraldehyde 3-phosphate (R01068, EC 4.1.2.13). Catalysed by fructose-bisphosphate aldolase, class II: fbaA (JCR23_11055).

Further reactions:
  2-Dehydro-3-deoxy-6-phospho-D-gluconate <=> D-Glyceraldehyde 3-phosphate + Pyruvate (R05605, EC 4.1.2.14). Catalysed by 2-dehydro-3-deoxyphosphogluconate aldolase / (4S)-4-hydroxy-2-oxoglutarate aldolase: JCR23_09110, JCR23_04595.
  D-Ribose 5-phosphate <=> 5-Phospho-alpha-D-ribose 1-diphosphate. ATP + D-Ribose 5-phosphate <=> AMP + 5-Phospho-alpha-D-ribose 1-diphosphate (R01049, EC 2.7.6.1). Catalysed by ribose-phosphate pyrophosphokinase: JCR23_11085.
  2-Dehydro-3-deoxy-D-gluconate => 2-Dehydro-3-deoxy-6-phospho-D-gluconate. ATP + 2-Dehydro-3-deoxy-D-gluconate <=> ADP + 2-Dehydro-3-deoxy-6-phospho-D-gluconate (R01541, EC 2.7.1.45). Catalysed by 2-dehydro-3-deoxygluconokinase: JCR23_09105, JCR23_04600.
  D-Fructose 1,6-bisphosphate => D-Fructose 6-phosphate. D-Fructose 1,6-bisphosphate + H2O <=> D-Fructose 6-phosphate + Orthophosphate (R00762, EC 3.1.3.11). Catalysed by fructose-1,6-bisphosphatase I: fbp (JCR23_06525).
  alpha-D-Glucose 6-phosphate <=> beta-D-Fructose 6-phosphate (R02740, EC 5.3.1.9). Catalysed by glucose-6-phosphate isomerase: pgi.
  D-Ribose <=> D-Ribose 5-phosphate. ATP + D-Ribose <=> ADP + D-Ribose 5-phosphate (R01051, EC 2.7.1.15). Catalysed by ribokinase: JCR23_14295.
  alpha-D-Ribose 1-phosphate <=> D-Ribose 5-phosphate (R01057, EC 5.4.2.2). Catalysed by phosphoglucomutase: JCR23_02235.
  beta-D-Glucose <=> D-Glucono-1,5-lactone. beta-D-Glucose + NAD+ <=> D-Glucono-1,5-lactone + NADH + H+ (R01520, EC 1.1.1.47). Catalysed by glucose 1-dehydrogenase: JCR23_12715.
  beta-D-Glucose <=> D-Glucono-1,5-lactone. beta-D-Glucose + NADP+ <=> D-Glucono-1,5-lactone + NADPH + H+ (R01521, EC 1.1.1.47). Catalysed by glucose 1-dehydrogenase: JCR23_12715.
  2-Deoxy-D-ribose 5-phosphate <=> D-Glyceraldehyde 3-phosphate. 2-Deoxy-D-ribose 5-phosphate <=> D-Glyceraldehyde 3-phosphate + Acetaldehyde (R01066, EC 4.1.2.4). Catalysed by deoxyribose-phosphate aldolase: deoC (JCR23_15090).
  Deoxyribose <=> 2-Deoxy-D-ribose 5-phosphate. 2-Deoxy-D-ribose 5-phosphate + ADP <=> Deoxyribose + ATP (R02750, EC 2.7.1.15). Catalysed by ribokinase: JCR23_14295.

Modules complete in this genome:
  Pentose phosphate pathway (Pentose phosphate cycle) (M00004)
  PRPP biosynthesis, ribose-5P => PRPP (M00005)
  Pentose phosphate pathway, oxidative phase, glucose-6P => ribulose-5P (M00006)
  Pentose phosphate pathway, non-oxidative phase, fructose-6P => ribose-5P (M00007)
